AGORA2 Escherichia coli DEC8B: Fatty acid synthesis
Organism: Escherichia coli DEC8B
132 reactions and 11 genes.

- 10-methyl-trans-undec-2-enoyl-ACP + H+ + NADH → 10-methyl-undecanoyl-ACP + NAD+ in the cytosol. 10-methyl-trans-undec-2-enoyl-ACPNAD+ oxidoreductase (A-specific) (EC 1.3.1.9), encoded by ECDEC8B_RS17595. MetaNetX MNXR27722.
- 10-methyl-undecanoyl-ACP + H+ + Malonyl-[acyl-carrier protein] → 12-methyl-3-oxo-tridecanoyl-ACP + acyl carrier protein + CO2 in the cytosol. 10-methyl-undecanoyl-ACPmalonyl-[acyl-carrier-protein] C-acyltransferase (decarboxylating) (EC 2.3.1.41), encoded by ECDEC8B_RS18850 and ECDEC8B_RS18830. MetaNetX MNXR47572.
- 12-methyl-3-oxo-tridecanoyl-ACP + H+ + NADPH ⇌ 12-methyl-3-hydroxy-tridecanoyl-ACP + NADP+ in the cytosol. 12-methyl-3-oxo-tridecanoyl-ACPNADP+ oxidoreductase (EC 1.1.1.100), encoded by ECDEC8B_RS18840. MetaNetX MNXR27700.
- acyl carrier protein + CO2 + H2O + Myristoyl-ACP (n-C14:0ACP) + 2 NADP+ → Dodecanoyl-ACP (n-C12:0ACP) + 3 H+ + Malonyl-[acyl-carrier protein] + 2 NADPH in the cytosol. Fatty-acyl-ACP synthase (n-C14:0ACP), reversed, no gene assigned. MetaNetX MNXR55397.
- Dodecanoyl-ACP (n-C12:0ACP) + H+ + Malonyl-[acyl-carrier protein] → 3-Oxotetradecanoyl-[acyl-carrier protein] + acyl carrier protein + CO2 in the cytosol. 3-oxoacyl-[acyl-carrier-protein] synthase (n-C14:0) (EC 2.3.1.41), encoded by (ECDEC8B_RS18830 and ECDEC8B_RS18850) or ECDEC8B_RS10525. MetaNetX MNXR81382.
- 3-Oxotetradecanoyl-[acyl-carrier protein] + H+ + NADPH ⇌ (R)-3-Hydroxytetradecanoyl-[acyl-carrier protein] + NADP+ in the cytosol. 3-oxoacyl-[acyl-carrier-protein] reductase (n-C14:0) (EC 1.1.1.100), encoded by ECDEC8B_RS18840. MetaNetX MNXR68185.
- (R)-3-Hydroxytetradecanoyl-[acyl-carrier protein] → H2O + trans-Tetradec-2-enoyl-[acyl-carrier protein] in the cytosol. 3-hydroxyacyl-[acyl-carrier-protein] dehydratase (n-C14:0) (EC 4.2.1.59), no gene assigned. MetaNetX MNXR68170.
- H+ + NADH + trans-Tetradec-2-enoyl-[acyl-carrier protein] → Myristoyl-ACP (n-C14:0ACP) + NAD+ in the cytosol. enoyl-[acyl-carrier-protein] reductase (NADH) (n-C14:0) (EC 1.3.1.9), encoded by ECDEC8B_RS17595. MetaNetX MNXR68773.
- H+ + Malonyl-[acyl-carrier protein] + Myristoyl-ACP (n-C14:0ACP) → 3-Oxohexadecanoyl-[acyl-carrier protein] + acyl carrier protein + CO2 in the cytosol. 3-oxoacyl-[acyl-carrier-protein] synthase (n-C16:0) (EC 2.3.1.41), encoded by (ECDEC8B_RS18830 and ECDEC8B_RS18850) or ECDEC8B_RS10525. MetaNetX MNXR81383.
- 3-Oxohexadecanoyl-[acyl-carrier protein] + H+ + NADPH ⇌ R-3-hydroxypalmitoyl-[acyl-carrier protein] + NADP+ in the cytosol. 3-oxoacyl-[acyl-carrier-protein] reductase (n-C16:0) (EC 1.1.1.100), encoded by ECDEC8B_RS18840. MetaNetX MNXR68186.
- R-3-hydroxypalmitoyl-[acyl-carrier protein] → H2O + trans-Hexadec-2-enoyl-[acyl-carrier protein] in the cytosol. 3-hydroxyacyl-[acyl-carrier-protein] dehydratase (n-C16:0) (EC 4.2.1.59), no gene assigned. MetaNetX MNXR68172.
- H+ + NADH + trans-Hexadec-2-enoyl-[acyl-carrier protein] → NAD+ + Palmitoyl-ACP (n-C16:0ACP) in the cytosol. enoyl-[acyl-carrier-protein] reductase (NADH) (n-C16:0) (EC 1.3.1.9), encoded by ECDEC8B_RS17595. MetaNetX MNXR74372.
- H+ + Malonyl-[acyl-carrier protein] + Palmitoyl-ACP (n-C16:0ACP) → 3-Oxooctadecanoyl-[acyl-carrier protein] + acyl carrier protein + CO2 in the cytosol. 3-oxoacyl-[acyl-carrier-protein] synthase (n-C18:0) (EC 2.3.1.41), encoded by ECDEC8B_RS18850 and ECDEC8B_RS18830. MetaNetX MNXR79893.
- 3-Oxooctadecanoyl-[acyl-carrier protein] + H+ + NADPH ⇌ (R)-3-Hydroxyoctadecanoyl-[acyl-carrier protein] + NADP+ in the cytosol. 3-oxoacyl-[acyl-carrier-protein] reductase (n-C18:0) (EC 1.1.1.100), encoded by ECDEC8B_RS18840. MetaNetX MNXR27735.
- (R)-3-Hydroxyoctadecanoyl-[acyl-carrier protein] → H2O + trans-octadec-2-enoyl-[acyl-carrier protein] in the cytosol. 3-hydroxyacyl-[acyl-carrier-protein] dehydratase (n-C18:0) (EC 4.2.1.59), no gene assigned. MetaNetX MNXR27736.
- H+ + NADH + trans-octadec-2-enoyl-[acyl-carrier protein] → NAD+ + Octadecanoyl-ACP (n-C18:0ACP) in the cytosol. enoyl-[acyl-carrier-protein] reductase (NADH) (n-C18:0) (EC 1.3.1.9), encoded by ECDEC8B_RS17595. MetaNetX MNXR27738.
- H+ + Malonyl-[acyl-carrier protein] + Octanoyl-ACP (n-C8:0ACP) → 3-Oxodecanoyl-[acyl-carrier protein] + acyl carrier protein + CO2 in the cytosol. 3-oxoacyl-[acyl-carrier-protein] synthase (n-C10:0) (EC 2.3.1.41), encoded by (ECDEC8B_RS18830 and ECDEC8B_RS18850) or ECDEC8B_RS10525. MetaNetX MNXR81380.
- 3-Oxodecanoyl-[acyl-carrier protein] + H+ + NADPH ⇌ (R)-3-Hydroxydecanoyl-[acyl-carrier protein] + NADP+ in the cytosol. 3-oxoacyl-[acyl-carrier-protein] reductase (n-C10:0) (EC 1.1.1.100), encoded by ECDEC8B_RS18840. MetaNetX MNXR68183.
- (R)-3-Hydroxydecanoyl-[acyl-carrier protein] → H2O + trans-Dec-2-enoyl-[acyl-carrier protein] in the cytosol. 3-hydroxyacyl-[acyl-carrier-protein] dehydratase (n-C10:0) (EC 4.2.1.59), no gene assigned. MetaNetX MNXR68167.
- H+ + NADH + trans-Dec-2-enoyl-[acyl-carrier protein] → Decanoyl-ACP (n-C10:0ACP) + NAD+ in the cytosol. enoyl-[acyl-carrier-protein] reductase (NADH) (n-C10:0) (EC 1.3.1.9), encoded by ECDEC8B_RS17595. MetaNetX MNXR68768.
- Decanoyl-ACP (n-C10:0ACP) + H+ + Malonyl-[acyl-carrier protein] → 3-Oxododecanoyl-[acyl-carrier protein] + acyl carrier protein + CO2 in the cytosol. 3-oxoacyl-[acyl-carrier-protein] synthase (n-C12:0) (EC 2.3.1.41), encoded by (ECDEC8B_RS18830 and ECDEC8B_RS18850) or ECDEC8B_RS10525. MetaNetX MNXR81381.
- 3-Oxododecanoyl-[acyl-carrier protein] + H+ + NADPH ⇌ (R)-3-Hydroxydodecanoyl-[acyl-carrier protein] + NADP+ in the cytosol. 3-oxoacyl-[acyl-carrier-protein] reductase (n-C12:0) (EC 1.1.1.100), encoded by ECDEC8B_RS18840. MetaNetX MNXR68184.
- (R)-3-Hydroxydodecanoyl-[acyl-carrier protein] → H2O + trans-Dodec-2-enoyl-[acyl-carrier protein] in the cytosol. 3-hydroxyacyl-[acyl-carrier-protein] dehydratase (n-C12:0) (EC 4.2.1.59), no gene assigned. MetaNetX MNXR68168.
- H+ + NADH + trans-Dodec-2-enoyl-[acyl-carrier protein] → Dodecanoyl-ACP (n-C12:0ACP) + NAD+ in the cytosol. enoyl-[acyl-carrier-protein] reductase (NADH) (n-C12:0) (EC 1.3.1.9), encoded by ECDEC8B_RS17595. MetaNetX MNXR68770.
- 10-methyl-dodecanoyl-ACP + H+ + Malonyl-[acyl-carrier protein] → 12-methyl-3-oxo-tetra-decanoyl-ACP + acyl carrier protein + CO2 in the cytosol. 10-methyl-dodecanoyl-ACPmalonyl-[acyl-carrier-protein] C-acyltransferase (decarboxylating) (EC 2.3.1.41), encoded by ECDEC8B_RS18850 and ECDEC8B_RS18830. MetaNetX MNXR47558.
- 12-methyl-3-oxo-tetra-decanoyl-ACP + H+ + NADPH ⇌ 12-methyl-3-hydroxy-tetra-decanoyl-ACP + NADP+ in the cytosol. 12-methyl-3-oxo-tetra-decanoyl-ACPNADP+ oxidoreductase (EC 1.1.1.100), encoded by ECDEC8B_RS18840. MetaNetX MNXR27650.
- 12-methyl-3-hydroxy-tetra-decanoyl-ACP → 12-methyl-trans-tetra-dec-2-enoyl-ACP + H2O in the cytosol. 12-methyl-3-hydroxy-tetra-decanoyl-ACP hydro-lyase (EC 4.2.1.59), no gene assigned. MetaNetX MNXR27651.
- 12-methyl-trans-tetra-dec-2-enoyl-ACP + H+ + NADH → 12-methyl-tetra-decanoyl-ACP + NAD+ in the cytosol. 12-methyl-trans-tetra-dec-2-enoyl-ACPNAD+ oxidoreductase (A-specific) (EC 1.3.1.9), encoded by ECDEC8B_RS17595. MetaNetX MNXR27711.
- 12-methyl-tetra-decanoyl-ACP + H+ + Malonyl-[acyl-carrier protein] → 14-methyl-3-oxo-hexa-decanoyl-ACP + acyl carrier protein + CO2 in the cytosol. 12-methyl-tetra-decanoyl-ACPmalonyl-[acyl-carrier-protein] C-acyltransferase (decarboxylating) (EC 2.3.1.41), encoded by ECDEC8B_RS18830 and ECDEC8B_RS18850. MetaNetX MNXR47559.
- 14-methyl-3-oxo-hexa-decanoyl-ACP + H+ + NADPH ⇌ 14-methyl-3-hydroxy-hexa-decanoyl-ACP + NADP+ in the cytosol. 14-methyl-3-oxo-hexa-decanoyl-ACPNADP+ oxidoreductase (EC 1.1.1.100), encoded by ECDEC8B_RS18840. MetaNetX MNXR27654.
- 14-methyl-3-hydroxy-hexa-decanoyl-ACP → 14-methyl-trans-hexa-dec-2-enoyl-ACP + H2O in the cytosol. 14-methyl-3-hydroxy-hexa-decanoyl-ACP hydro-lyase (EC 4.2.1.59), no gene assigned. MetaNetX MNXR27655.
- 14-methyl-trans-hexa-dec-2-enoyl-ACP + H+ + NADH → 14-methyl-hexa-decanoyl-ACP + NAD+ in the cytosol. 14-methyl-trans-hexa-dec-2-enoyl-ACPNAD+ oxidoreductase (A-specific) (EC 1.3.1.9), encoded by ECDEC8B_RS17595. MetaNetX MNXR27712.
- 11-methyl-dodecanoyl-ACP + H+ + Malonyl-[acyl-carrier protein] → 13-methyl-3-oxo-tetra-decanoyl-ACP + acyl carrier protein + CO2 in the cytosol. 11-methyl-dodecanoyl-ACPmalonyl-[acyl-carrier-protein] C-acyltransferase (decarboxylating) (EC 2.3.1.41), encoded by ECDEC8B_RS18850 and ECDEC8B_RS18830. MetaNetX MNXR47565.
- 13-methyl-3-oxo-tetra-decanoyl-ACP + H+ + NADPH ⇌ 13-methyl-3-hydroxy-tetra-decanoyl-ACP + NADP+ in the cytosol. 13-methyl-3-oxo-tetra-decanoyl-ACPNADP+ oxidoreductase (EC 1.1.1.100), encoded by ECDEC8B_RS18840. MetaNetX MNXR27675.
- 13-methyl-3-hydroxy-tetra-decanoyl-ACP → 13-methyl-trans-tetra-dec-2-enoyl-ACP + H2O in the cytosol. 13-methyl-3-hydroxy-tetra-decanoyl-ACP hydro-lyase (EC 4.2.1.59), no gene assigned. MetaNetX MNXR27676.
- 13-methyl-trans-tetra-dec-2-enoyl-ACP + H+ + NADH → 13-methyl-tetra-decanoyl-ACP + NAD+ in the cytosol. 13-methyl-trans-tetra-dec-2-enoyl-ACPNAD+ oxidoreductase (A-specific) (EC 1.3.1.9), encoded by ECDEC8B_RS17595. MetaNetX MNXR27717.
- 13-methyl-tetra-decanoyl-ACP + H+ + Malonyl-[acyl-carrier protein] → 15-methyl-3-oxo-hexa-decanoyl-ACP + acyl carrier protein + CO2 in the cytosol. 13-methyl-tetra-decanoyl-ACPmalonyl-[acyl-carrier-protein] C-acyltransferase (decarboxylating) (EC 2.3.1.41), encoded by ECDEC8B_RS18850 and ECDEC8B_RS18830. MetaNetX MNXR47566.
- 15-methyl-3-oxo-hexa-decanoyl-ACP + H+ + NADPH ⇌ 15-methyl-3-hydroxy-hexa-decanoyl-ACP + NADP+ in the cytosol. 15-methyl-3-oxo-hexa-decanoyl-ACPNADP+ oxidoreductase (EC 1.1.1.100), encoded by ECDEC8B_RS18840. MetaNetX MNXR27679.
- 15-methyl-3-hydroxy-hexa-decanoyl-ACP → 15-methyl-trans-hexa-dec-2-enoyl-ACP + H2O in the cytosol. 15-methyl-3-hydroxy-hexa-decanoyl-ACP hydro-lyase (EC 4.2.1.59), no gene assigned. MetaNetX MNXR27680.
- 15-methyl-trans-hexa-dec-2-enoyl-ACP + H+ + NADH → 15-methyl-hexa-decanoyl-ACP + NAD+ in the cytosol. 15-methyl-trans-hexa-dec-2-enoyl-ACPNAD+ oxidoreductase (A-specific) (EC 1.3.1.9), encoded by ECDEC8B_RS17595. MetaNetX MNXR27718.
- 12-methyl-tridecanoyl-ACP + H+ + Malonyl-[acyl-carrier protein] → 14-methyl-3-oxo-pentadecanoyl-ACP + acyl carrier protein + CO2 in the cytosol. 12-methyl-tridecanoyl-ACPmalonyl-[acyl-carrier-protein] C-acyltransferase (decarboxylating) (EC 2.3.1.41), encoded by ECDEC8B_RS18830 and ECDEC8B_RS18850. MetaNetX MNXR47573.
- 14-methyl-3-oxo-pentadecanoyl-ACP + H+ + NADPH ⇌ 14-methyl-3-hydroxy-pentadecanoyl-ACP + NADP+ in the cytosol. 14-methyl-3-oxo-pentadecanoyl-ACPNADP+ oxidoreductase (EC 1.1.1.100), encoded by ECDEC8B_RS18840. MetaNetX MNXR27704.
- 2-methylpropionyl-ACP,isobutyryl-ACP + H+ + Malonyl-[acyl-carrier protein] → 4-methyl-3-oxo-pentanoyl-ACP + acyl carrier protein + CO2 in the cytosol. 2-methylpropionyl-ACPmalonyl-[acyl-carrier-protein] C-acyltransferase (decarboxylating) (EC 2.3.1.41), encoded by ECDEC8B_RS18850 and ECDEC8B_RS18830. MetaNetX MNXR47568.
- 4-methyl-3-oxo-pentanoyl-ACP + H+ + NADPH ⇌ 4-methyl-3-hydroxy-pentanoyl-ACP + NADP+ in the cytosol. 4-methyl-3-oxo-pentanoyl-ACPNADP+ oxidoreductase (EC 1.1.1.100), encoded by ECDEC8B_RS18840. MetaNetX MNXR27684.
- 3-methylbutanoyl-ACP,isovaleryl-ACP + H+ + Malonyl-[acyl-carrier protein] → 5-methyl-3-oxo-hexanoyl-ACP + acyl carrier protein + CO2 in the cytosol. 3-methylbutanoyl-ACPmalonyl-[acyl-carrier-protein] C-acyltransferase (decarboxylating) (EC 2.3.1.41), encoded by ECDEC8B_RS18830 and ECDEC8B_RS18850. MetaNetX MNXR47561.
- 5-methyl-3-oxo-hexanoyl-ACP + H+ + NADPH ⇌ 5-methyl-3-hydroxy-hexanoyl-ACP + NADP+ in the cytosol. 5-methyl-3-oxo-hexanoyl-ACPNADP+ oxidoreductase (EC 1.1.1.100), encoded by ECDEC8B_RS18840. MetaNetX MNXR27659.
- 5-methyl-3-hydroxy-hexanoyl-ACP → 5-methyl-trans-hex-2-enoyl-ACP + H2O in the cytosol. 5-methyl-3-hydroxy-hexanoyl-ACP hydro-lyase (EC 4.2.1.59), no gene assigned. MetaNetX MNXR27660.
- 5-methyl-trans-hex-2-enoyl-ACP + H+ + NADH → 5-methyl-hexanoyl-ACP + NAD+ in the cytosol. 5-methyl-trans-hex-2-enoyl-ACPNAD+ oxidoreductase (A-specific) (EC 1.3.1.9), encoded by ECDEC8B_RS17595. MetaNetX MNXR27713.
- 5-methyl-hexanoyl-ACP + H+ + Malonyl-[acyl-carrier protein] → 7-methyl-3-oxo-octanoyl-ACP + acyl carrier protein + CO2 in the cytosol. 5-methyl-hexanoyl-ACPmalonyl-[acyl-carrier-protein] C-acyltransferase (decarboxylating) (EC 2.3.1.41), encoded by ECDEC8B_RS18830 and ECDEC8B_RS18850. MetaNetX MNXR47562.
- 7-methyl-3-oxo-octanoyl-ACP + H+ + NADPH ⇌ 7-methyl-3-hydroxy-octanoyl-ACP + NADP+ in the cytosol. 7-methyl-3-oxo-octanoyl-ACPNADP+ oxidoreductase (EC 1.1.1.100), encoded by ECDEC8B_RS18840. MetaNetX MNXR27663.
- 7-methyl-3-hydroxy-octanoyl-ACP → 7-methyl-trans-oct-2-enoyl-ACP + H2O in the cytosol. 7-methyl-3-hydroxy-octanoyl-ACP hydro-lyase (EC 4.2.1.59), no gene assigned. MetaNetX MNXR27664.
- 7-methyl-trans-oct-2-enoyl-ACP + H+ + NADH → 7-methyl-octanoyl-ACP + NAD+ in the cytosol. 7-methyl-trans-oct-2-enoyl-ACPNAD+ oxidoreductase (A-specific) (EC 1.3.1.9), encoded by ECDEC8B_RS17595. MetaNetX MNXR27714.
- 7-methyl-octanoyl-ACP + H+ + Malonyl-[acyl-carrier protein] → 9-methyl-3-oxo-decanoyl-ACP + acyl carrier protein + CO2 in the cytosol. 7-methyl-octanoyl-ACPmalonyl-[acyl-carrier-protein] C-acyltransferase (decarboxylating) (EC 2.3.1.41), encoded by ECDEC8B_RS18830 and ECDEC8B_RS18850. MetaNetX MNXR47563.
- 9-methyl-3-oxo-decanoyl-ACP + H+ + NADPH ⇌ 9-methyl-3-hydroxy-decanoyl-ACP + NADP+ in the cytosol. 9-methyl-3-oxo-decanoyl-ACPNADP+ oxidoreductase (EC 1.1.1.100), encoded by ECDEC8B_RS18840. MetaNetX MNXR27667.
- 9-methyl-3-hydroxy-decanoyl-ACP → 9-methyl-trans-dec-2-enoyl-ACP + H2O in the cytosol. 9-methyl-3-hydroxy-decanoyl-ACP hydro-lyase (EC 4.2.1.59), no gene assigned. MetaNetX MNXR27668.
- 9-methyl-trans-dec-2-enoyl-ACP + H+ + NADH → 9-methyl-decanoyl-ACP + NAD+ in the cytosol. 9-methyl-trans-dec-2-enoyl-ACPNAD+ oxidoreductase (A-specific) (EC 1.3.1.9), encoded by ECDEC8B_RS17595. MetaNetX MNXR27715.
- 9-methyl-decanoyl-ACP + H+ + Malonyl-[acyl-carrier protein] → 11-methyl-3-oxo-dodecanoyl-ACP + acyl carrier protein + CO2 in the cytosol. 9-methyl-decanoyl-ACPmalonyl-[acyl-carrier-protein] C-acyltransferase (decarboxylating) (EC 2.3.1.41), encoded by ECDEC8B_RS18830 and ECDEC8B_RS18850. MetaNetX MNXR47564.
- 11-methyl-3-oxo-dodecanoyl-ACP + H+ + NADPH ⇌ 11-methyl-3-hydroxy-dodecanoyl-ACP + NADP+ in the cytosol. 11-methyl-3-oxo-dodecanoyl-ACPNADP+ oxidoreductase (EC 1.1.1.100), encoded by ECDEC8B_RS18840. MetaNetX MNXR27671.
- 11-methyl-3-hydroxy-dodecanoyl-ACP → 11-methyl-trans-dodec-2-enoyl-ACP + H2O in the cytosol. 11-methyl-3-hydroxy-dodecanoyl-ACP hydro-lyase (EC 4.2.1.59), no gene assigned. MetaNetX MNXR27672.
- 11-methyl-trans-dodec-2-enoyl-ACP + H+ + NADH → 11-methyl-dodecanoyl-ACP + NAD+ in the cytosol. 11-methyl-trans-dodec-2-enoyl-ACPNAD+ oxidoreductase (A-specific) (EC 1.3.1.9), encoded by ECDEC8B_RS17595. MetaNetX MNXR27716.
- 2-methylbutanoyl-ACP,2-methylbutyryl-ACP + H+ + Malonyl-[acyl-carrier protein] → 4-methyl-3-oxo-hexanoyl-ACP + acyl carrier protein + CO2 in the cytosol. 4-methyl-3-oxo-hexanoyl-ACPmalonyl-[acyl-carrier-protein] C-acyltransferase (decarboxylating) (EC 2.3.1.41), encoded by ECDEC8B_RS18850 and ECDEC8B_RS18830. MetaNetX MNXR47554.
- 4-methyl-3-oxo-hexanoyl-ACP + H+ + NADPH ⇌ 4-methyl-3-hydroxy-hexanoyl-ACP + NADP+ in the cytosol. 4-methyl-3-oxo-hexanoyl-ACPNADP+ oxidoreductase (EC 1.1.1.100), encoded by ECDEC8B_RS18840. MetaNetX MNXR27634.
- 4-methyl-3-hydroxy-hexanoyl-ACP → 4-methyl-trans-hex-2-enoyl-ACP + H2O in the cytosol. 4-methyl-3-hydroxy-hexanoyl-ACP hydro-lyase (EC 4.2.1.59), no gene assigned. MetaNetX MNXR27635.
- 4-methyl-trans-hex-2-enoyl-ACP + H+ + NADH → 4-methyl-hexanoyl-ACP + NAD+ in the cytosol. 4-methyl-trans-hex-2-enoyl-ACPNAD+ oxidoreductase (A-specific) (EC 1.3.1.9), encoded by ECDEC8B_RS17595. MetaNetX MNXR27707.
- 4-methyl-hexanoyl-ACP + H+ + Malonyl-[acyl-carrier protein] → 6-methyl-3-oxo-octanoyl-ACP + acyl carrier protein + CO2 in the cytosol. 4-methyl-hexanoyl-ACPmalonyl-[acyl-carrier-protein] C-acyltransferase (decarboxylating) (EC 2.3.1.41), encoded by ECDEC8B_RS18850 and ECDEC8B_RS18830. MetaNetX MNXR47555.
- 6-methyl-3-oxo-octanoyl-ACP + H+ + NADPH ⇌ 6-methyl-3-hydroxy-octanoyl-ACP + NADP+ in the cytosol. 6-methyl-3-oxo-octanoyl-ACPNADP+ oxidoreductase (EC 1.1.1.100), encoded by ECDEC8B_RS18840. MetaNetX MNXR27638.
- 6-methyl-3-hydroxy-octanoyl-ACP → 6-methyl-trans-oct-2-enoyl-ACP + H2O in the cytosol. 6-methyl-3-hydroxy-octanoyl-ACP hydro-lyase (EC 4.2.1.59), no gene assigned. MetaNetX MNXR27639.
- 6-methyl-trans-oct-2-enoyl-ACP + H+ + NADH → 6-methyl-octanoyl-ACP + NAD+ in the cytosol. 6-methyl-trans-oct-2-enoyl-ACPNAD+ oxidoreductase (A-specific) (EC 1.3.1.9), encoded by ECDEC8B_RS17595. MetaNetX MNXR27708.
- 6-methyl-octanoyl-ACP + H+ + Malonyl-[acyl-carrier protein] → 8-methyl-3-oxo-decanoyl-ACP + acyl carrier protein + CO2 in the cytosol. 6-methyl-octanoyl-ACPmalonyl-[acyl-carrier-protein] C-acyltransferase (decarboxylating) (EC 2.3.1.41), encoded by ECDEC8B_RS18850 and ECDEC8B_RS18830. MetaNetX MNXR47556.
- 8-methyl-3-oxo-decanoyl-ACP + H+ + NADPH ⇌ 8-methyl-3-hydroxy-decanoyl-ACP + NADP+ in the cytosol. 8-methyl-3-oxo-decanoyl-ACPNADP+ oxidoreductase (EC 1.1.1.100), encoded by ECDEC8B_RS18840. MetaNetX MNXR27642.
- 8-methyl-3-hydroxy-decanoyl-ACP → 8-methyl-trans-dec-2-enoyl-ACP + H2O in the cytosol. 8-methyl-3-hydroxy-decanoyl-ACP hydro-lyase (EC 4.2.1.59), no gene assigned. MetaNetX MNXR27643.
- 8-methyl-trans-dec-2-enoyl-ACP + H+ + NADH → 8-methyl-decanoyl-ACP + NAD+ in the cytosol. 8-methyl-trans-dec-2-enoyl-ACPNAD+ oxidoreductase (A-specific) (EC 1.3.1.9), encoded by ECDEC8B_RS17595. MetaNetX MNXR27709.
- 8-methyl-decanoyl-ACP + H+ + Malonyl-[acyl-carrier protein] → 10-methyl-3-oxo-dodecanoyl-ACP + acyl carrier protein + CO2 in the cytosol. 8-methyl-decanoyl-ACPmalonyl-[acyl-carrier-protein] C-acyltransferase (decarboxylating) (EC 2.3.1.41), encoded by ECDEC8B_RS18850 and ECDEC8B_RS18830. MetaNetX MNXR47557.
- 10-methyl-3-oxo-dodecanoyl-ACP + H+ + NADPH ⇌ 10-methyl-3-hydroxy-dodecanoyl-ACP + NADP+ in the cytosol. 10-methyl-3-oxo-dodecanoyl-ACPNADP+ oxidoreductase (EC 1.1.1.100), encoded by ECDEC8B_RS18840. MetaNetX MNXR27646.
- 10-methyl-3-hydroxy-dodecanoyl-ACP → 10-methyl-trans-dodec-2-enoyl-ACP + H2O in the cytosol. 10-methyl-3-hydroxy-dodecanoyl-ACP hydro-lyase (EC 4.2.1.59), no gene assigned. MetaNetX MNXR27647.
- 10-methyl-trans-dodec-2-enoyl-ACP + H+ + NADH → 10-methyl-dodecanoyl-ACP + NAD+ in the cytosol. 10-methyl-trans-dodec-2-enoyl-ACPNAD+ oxidoreductase (A-specific) (EC 1.3.1.9), encoded by ECDEC8B_RS17595. MetaNetX MNXR27710.
- 4-methyl-pentanoyl-ACP + H+ + Malonyl-[acyl-carrier protein] → 6-methyl-3-oxo-heptanoyl-ACP + acyl carrier protein + CO2 in the cytosol. 4-methyl-pentanoyl-ACPmalonyl-[acyl-carrier-protein] C-acyltransferase (decarboxylating) (EC 2.3.1.41), encoded by ECDEC8B_RS18830 and ECDEC8B_RS18850. MetaNetX MNXR47569.
- 6-methyl-3-oxo-heptanoyl-ACP + H+ + NADPH ⇌ 6-methyl-3-hydroxy-heptanoyl-ACP + NADP+ in the cytosol. 6-methyl-3-oxo-heptanoyl-ACPNADP+ oxidoreductase (EC 1.1.1.100), encoded by ECDEC8B_RS18840. MetaNetX MNXR27688.
- Butyryl-ACP (n-C4:0ACP) + H+ + Malonyl-[acyl-carrier protein] → 3-Oxohexanoyl-[acyl-carrier protein] + acyl carrier protein + CO2 in the cytosol. 3-oxoacyl-[acyl-carrier-protein] synthase (n-C6:0) (EC 2.3.1.41), encoded by (ECDEC8B_RS18830 and ECDEC8B_RS18850) or ECDEC8B_RS10525. MetaNetX MNXR81385.
- 3-Oxohexanoyl-[acyl-carrier protein] + H+ + NADPH ⇌ (R)-3-Hydroxyhexanoyl-[acyl-carrier protein] + NADP+ in the cytosol. 3-oxoacyl-[acyl-carrier-protein] reductase (n-C6:0) (EC 1.1.1.100), encoded by ECDEC8B_RS18840. MetaNetX MNXR68190.
- (R)-3-Hydroxyhexanoyl-[acyl-carrier protein] → H2O + trans-Hex-2-enoyl-[acyl-carrier protein] in the cytosol. 3-hydroxyacyl-[acyl-carrier-protein] dehydratase (n-C6:0) (EC 4.2.1.59), no gene assigned. MetaNetX MNXR68177.
- H+ + NADH + trans-Hex-2-enoyl-[acyl-carrier protein] → Hexanoyl-ACP (n-C6:0ACP) + NAD+ in the cytosol. enoyl-[acyl-carrier-protein] reductase (NADH) (n-C6:0) (EC 1.3.1.9), encoded by ECDEC8B_RS17595. MetaNetX MNXR68780.
- H+ + Hexanoyl-ACP (n-C6:0ACP) + Malonyl-[acyl-carrier protein] → 3-Oxooctanoyl-[acyl-carrier protein] + acyl carrier protein + CO2 in the cytosol. 3-oxoacyl-[acyl-carrier-protein] synthase (n-C8:0) (EC 2.3.1.41), encoded by (ECDEC8B_RS18850 and ECDEC8B_RS18830) or ECDEC8B_RS10525. MetaNetX MNXR81386.
- 3-Oxooctanoyl-[acyl-carrier protein] + H+ + NADPH ⇌ (R)-3-Hydroxyoctanoyl-[acyl-carrier protein] + NADP+ in the cytosol. 3-oxoacyl-[acyl-carrier-protein] reductase (n-C8:0) (EC 1.1.1.100), encoded by ECDEC8B_RS18840. MetaNetX MNXR68191.
- (R)-3-Hydroxyoctanoyl-[acyl-carrier protein] → H2O + trans-Oct-2-enoyl-[acyl-carrier protein] in the cytosol. 3-hydroxyacyl-[acyl-carrier-protein] dehydratase (n-C8:0) (EC 4.2.1.59), no gene assigned. MetaNetX MNXR68178.
- H+ + NADH + trans-Oct-2-enoyl-[acyl-carrier protein] → NAD+ + Octanoyl-ACP (n-C8:0ACP) in the cytosol. enoyl-[acyl-carrier-protein] reductase (NADH) (n-C8:0) (EC 1.3.1.9), encoded by ECDEC8B_RS17595. MetaNetX MNXR68782.
- 6-methyl-heptanoyl-ACP + H+ + Malonyl-[acyl-carrier protein] → 8-methyl-3-oxo-nonanoyl-ACP + acyl carrier protein + CO2 in the cytosol. 6-methyl-heptanoyl-ACPmalonyl-[acyl-carrier-protein] C-acyltransferase (decarboxylating) (EC 2.3.1.41), encoded by ECDEC8B_RS18850 and ECDEC8B_RS18830. MetaNetX MNXR47570.
- 8-methyl-3-oxo-nonanoyl-ACP + H+ + NADPH ⇌ 8-methyl-3-hydroxy-nonanoyl-ACP + NADP+ in the cytosol. 8-methyl-3-oxo-nonanoyl-ACPNADP+ oxidoreductase (EC 1.1.1.100), encoded by ECDEC8B_RS18840. MetaNetX MNXR27692.
- 8-methyl-nonanoyl-ACP + H+ + Malonyl-[acyl-carrier protein] → 10-methyl-3-oxo-undecanoyl-ACP + acyl carrier protein + CO2 in the cytosol. 8-methyl-nonanoyl-ACPmalonyl-[acyl-carrier-protein] C-acyltransferase (decarboxylating) (EC 2.3.1.41), encoded by ECDEC8B_RS18850 and ECDEC8B_RS18830. MetaNetX MNXR47571.
- 10-methyl-3-oxo-undecanoyl-ACP + H+ + NADPH ⇌ 10-methyl-3-hydroxy-undecanoyl-ACP + NADP+ in the cytosol. 10-methyl-3-oxo-undecanoyl-ACPNADP+ oxidoreductase (EC 1.1.1.100), encoded by ECDEC8B_RS18840. MetaNetX MNXR27696.
- Acetyl-ACP + H+ + Malonyl-[acyl-carrier protein] → acyl carrier protein + Acetoacetyl-ACP + CO2 in the cytosol. beta-ketoacyl-ACP synthase (EC 2.3.1.41), encoded by (ECDEC8B_RS18830 and ECDEC8B_RS18850) or ECDEC8B_RS10525. MetaNetX MNXR83172.
- Acetoacetyl-ACP + H+ + NADPH ⇌ (3R)-3-Hydroxyacyl-[acyl-carrier protein] + NADP+ in the cytosol. 3-oxoacyl-[acyl-carrier-protein] reductase (n-C4:0) (EC 1.1.1.100), encoded by ECDEC8B_RS18840. MetaNetX MNXR74285.
- (3R)-3-Hydroxyacyl-[acyl-carrier protein] → But-2-enoyl-[acyl-carrier protein] + H2O in the cytosol. 3-hydroxyacyl-[acyl-carrier-protein] dehydratase (n-C4:0) (EC 4.2.1.59), no gene assigned. MetaNetX MNXR71008.
- But-2-enoyl-[acyl-carrier protein] + H+ + NADH → Butyryl-ACP (n-C4:0ACP) + NAD+ in the cytosol. enoyl-[acyl-carrier-protein] reductase (NADH) (n-C4:0) (EC 1.3.1.9), encoded by ECDEC8B_RS17595.
- 12-methyl-trans-tridec-2-enoyl-ACP + H+ + NADH → 12-methyl-tridecanoyl-ACP + NAD+ in the cytosol. 12-methyl-trans-tridec-2-enoyl-ACPNAD+ oxidoreductase (A-specific) (EC 1.3.1.9), encoded by ECDEC8B_RS17595. MetaNetX MNXR27723.
- 14-methyl-trans-pentadec-2-enoyl-ACP + H+ + NADH → 14-methyl-pentadecanoyl-ACP + NAD+ in the cytosol. 14-methyl-trans-pentadec-2-enoyl-ACPNAD+ oxidoreductase (A-specific) (EC 1.3.1.9), encoded by ECDEC8B_RS17595. MetaNetX MNXR27724.
- 4-methyl-trans-pent-2-enoyl-ACP + H+ + NADH → 4-methyl-pentanoyl-ACP + NAD+ in the cytosol. 4-methyl-trans-pent-2-enoyl-ACPNAD+ oxidoreductase (A-specific) (EC 1.3.1.9), encoded by ECDEC8B_RS17595. MetaNetX MNXR27719.
- 6-methyl-trans-hept-2-enoyl-ACP + H+ + NADH → 6-methyl-heptanoyl-ACP + NAD+ in the cytosol. 6-methyl-trans-hept-2-enoyl-ACPNAD+ oxidoreductase (A-specific) (EC 1.3.1.9), encoded by ECDEC8B_RS17595. MetaNetX MNXR27720.
- 8-methyl-trans-non-2-enoyl-ACP + H+ + NADH → 8-methyl-nonanoyl-ACP + NAD+ in the cytosol. 8-methyl-trans-non-2-enoyl-ACPNAD+ oxidoreductase (A-specific) (EC 1.3.1.9), encoded by ECDEC8B_RS17595. MetaNetX MNXR27721.
- 2-Methylprop-2-enoyl-CoA + H2O → (S)-3-Hydroxyisobutyryl-CoA in the cytosol. 3-hydroxyacyl-CoA dehydratase (3-hydroxyisobutyryl-CoA) (EC 4.2.1.17), encoded by ECDEC8B_RS00085 or ECDEC8B_RS10610. MetaNetX MNXR32870.
- 2-methylcrotonoyl-CoA(4-) + H2O ⇌ (2S,3S)-3-hydroxy-2-methylbutanoyl-CoA(4-) in the cytosol. 2-Methylprop-2-enoyl-CoA (2-Methylbut-2-enoyl-CoA) (EC 4.2.1.17), encoded by ECDEC8B_RS10610 or ECDEC8B_RS00085. MetaNetX MNXR1873.
- (2S,3S)-3-hydroxy-2-methylbutanoyl-CoA(4-) + NAD+ ⇌ 2-methylacetoacetyl-CoA(4-) + H+ + NADH in the cytosol. 3-hydroxyacyl-CoA dehydrogenase (2-Methylacetoacetyl-CoA) (EC 1.1.1.35), encoded by (unknown gene and (ECDEC8B_RS00085 or ECDEC8B_RS10610)) or (ECDEC8B_RS00085 or ECDEC8B_RS10610). MetaNetX MNXR2909.
- ATP + CoA + tetradecanoate (n-C14:0) → AMP + Diphosphate + Tetradecanoyl-CoA (n-C14:0CoA) in the cytosol. Fatty-Acid- Coenzyme A Ligase (Tetradecanoate) (EC 6.2.1.3), encoded by WP_032178801.1 or ECDEC8B_RS14755.
- ATP + CoA + Hexadecanoate (n-C16:0) → AMP + Palmitoyl-CoA (n-C16:0CoA) + Diphosphate in the cytosol. C160 Fatty Acid Activation (EC 6.2.1.3), encoded by ECDEC8B_RS14755 or WP_032178801.1.
- ATP + CoA + Hexadecenoate (n-C16:1) ⇌ AMP + Hexadecenoyl-CoA (n-C16:1CoA) + Diphosphate in the cytosol. Fatty-Acid- Coenzyme A Ligase (Hexadecenoate), encoded by ECDEC8B_RS14755 or WP_032178801.1. MetaNetX MNXR99156.
- ATP + CoA + octadecanoate (n-C18:0) → AMP + Diphosphate + Stearoyl-CoA (n-C18:0CoA) in the cytosol. C180 Fatty Acid Activation (EC 6.2.1.3), encoded by WP_032178801.1 or ECDEC8B_RS14755.
- ATP + CoA + octadecenoate (n-C18:1) → AMP + Octadecenoyl-CoA (n-C18:1CoA) + Diphosphate in the cytosol. C181 Fatty Acid Activation (EC 6.2.1.3), encoded by WP_032178801.1 or ECDEC8B_RS14755.
- ATP + CoA + Fatty acid (Anteiso-C15:0) ⇌ fa4coa,Anteiso-C15:0 CoA Anteisopentadecanoyl-CoA + AMP + Diphosphate in the cytosol. fatty-acid--CoA ligase (ANTEISO15) (EC 6.2.1.3), encoded by WP_032178801.1 or ECDEC8B_RS14755. MetaNetX MNXR27602.
- ATP + CoA + Fatty acid (Anteiso-C17:0) ⇌ fa12coa,Anteiso-C17:0 CoA Anteisoheptadecanoyl-CoA + AMP + Diphosphate in the cytosol. fatty-acid--CoA ligase (ANTEISO17) (EC 6.2.1.3), encoded by WP_032178801.1 or ECDEC8B_RS14755. MetaNetX MNXR27605.
- ATP + CoA + Fatty acid (Iso-C14:0) ⇌ AMP + fa1coa,Iso-C14:0 CoA Isotetradecanoyl-CoA + Diphosphate in the cytosol. fatty-acid--CoA ligase (ISO14) (EC 6.2.1.3), encoded by ECDEC8B_RS14755 or WP_032178801.1. MetaNetX MNXR27601.
- ATP + CoA + Fatty acid (Iso-C15:0) ⇌ AMP + fa3coa,Iso-C15:0 CoA Isopentadecanoyl-CoA + Diphosphate in the cytosol. fatty-acid--CoA ligase (ISO15) (EC 6.2.1.3), encoded by WP_032178801.1 or ECDEC8B_RS14755. MetaNetX MNXR27603.
- ATP + CoA + Fatty acid (iso-C16:0) ⇌ AMP + fa6coa,Iso-C16:0 CoA Isohexadecanoyl-CoA + Diphosphate in the cytosol. fatty-acid--CoA ligase (ISO16) (EC 6.2.1.3), encoded by WP_032178801.1 or ECDEC8B_RS14755. MetaNetX MNXR27604.
- ATP + CoA + Fatty acid (Iso-C17:0) ⇌ AMP + fa11coa, Iso-C17:0 CoA Isoheptadecanoyl-CoA + Diphosphate in the cytosol. fatty-acid--CoA ligase (ISO17) (EC 6.2.1.3), encoded by ECDEC8B_RS14755 or WP_032178801.1. MetaNetX MNXR27606.
- Acetoacetyl-CoA + H+ + NADH ⇌ (S)-3-hydroxybutanoyl-CoA(4-) + NAD+ in the cytosol. 3-hydroxyacyl-CoA dehydrogenase (acetoacetyl-CoA) (EC 1.1.1.35), encoded by (unknown gene and (ECDEC8B_RS10610 or ECDEC8B_RS00085)) or (ECDEC8B_RS10610 or ECDEC8B_RS00085). MetaNetX MNXR2899.
- (S)-3-hydroxybutanoyl-CoA(4-) ⇌ crotonoyl-CoA(4-) + H2O in the cytosol. 3-hydroxyacyl-CoA dehydratase (3-hydroxybutanoyl-CoA) (EC 4.2.1.17), encoded by ECDEC8B_RS10610 or ECDEC8B_RS00085. MetaNetX MNXR1863.
- 3-Oxohexanoyl-CoA + H+ + NADH ⇌ (S)-3-Hydroxyhexanoyl-CoA + NAD+ in the cytosol. 3-hydroxyacyl-CoA dehydrogenase (3-oxohexanoyl-CoA) (EC 1.1.1.35), encoded by (unknown gene and (ECDEC8B_RS00085 or ECDEC8B_RS10610)) or (ECDEC8B_RS00085 or ECDEC8B_RS10610). MetaNetX MNXR2901.
- 3-Oxooctanoyl-CoA + H+ + NADH ⇌ (S)-3-Hydroxyoctanoyl-CoA + NAD+ in the cytosol. 3-hydroxyacyl-CoA dehydrogenase (3-oxooctanoyl-CoA) (EC 1.1.1.35), encoded by ((ECDEC8B_RS10610 or ECDEC8B_RS00085) and unknown gene) or (ECDEC8B_RS10610 or ECDEC8B_RS00085). MetaNetX MNXR2902.
- (S)-3-Hydroxyoctanoyl-CoA ⇌ H2O + trans-Oct-2-enoyl-CoA in the cytosol. 3-hydroxyacyl-CoA dehydratase (3-hydroxyoctanoyl-CoA) (EC 4.2.1.17), encoded by ECDEC8B_RS00085 or ECDEC8B_RS10610. MetaNetX MNXR1867.
- 3-Oxodecanoyl-CoA + H+ + NADH ⇌ (S)-3-Hydroxydecanoyl-CoA + NAD+ in the cytosol. 3-hydroxyacyl-CoA dehydrogenase (3-oxodecanoyl-CoA) (EC 1.1.1.35), encoded by ((ECDEC8B_RS10610 or ECDEC8B_RS00085) and unknown gene) or (ECDEC8B_RS00085 or ECDEC8B_RS10610). MetaNetX MNXR2903.
- (S)-3-Hydroxydecanoyl-CoA ⇌ trans-Dec-2-enoyl-CoA + H2O in the cytosol. 3-hydroxyacyl-CoA dehydratase (3-hydroxydecanoyl-CoA) (EC 4.2.1.17), encoded by ECDEC8B_RS00085 or ECDEC8B_RS10610. MetaNetX MNXR1868.
- 3-Oxododecanoyl-CoA + H+ + NADH ⇌ (S)-3-Hydroxydodecanoyl-CoA + NAD+ in the cytosol. 3-hydroxyacyl-CoA dehydrogenase (3-oxododecanoyl-CoA) (EC 1.1.1.35), encoded by (unknown gene and (ECDEC8B_RS00085 or ECDEC8B_RS10610)) or (ECDEC8B_RS10610 or ECDEC8B_RS00085). MetaNetX MNXR2904.
- (S)-3-Hydroxydodecanoyl-CoA ⇌ trans-Dodec-2-enoyl-CoA + H2O in the cytosol. 3-hydroxyacyl-CoA dehydratase (3-hydroxydodecanoyl-CoA) (EC 4.2.1.17), encoded by ECDEC8B_RS00085 or ECDEC8B_RS10610. MetaNetX MNXR1869.
- 3-Oxotetradecanoyl-CoA + H+ + NADH ⇌ (S)-3-Hydroxytetradecanoyl-CoA + NAD+ in the cytosol. 3-hydroxyacyl-CoA dehydrogenase (3-oxotetradecanoyl-CoA) (EC 1.1.1.35), encoded by ((ECDEC8B_RS00085 or ECDEC8B_RS10610) and unknown gene) or (ECDEC8B_RS10610 or ECDEC8B_RS00085). MetaNetX MNXR2905.
- (S)-3-Hydroxytetradecanoyl-CoA ⇌ H2O + trans-Tetradec-2-enoyl-CoA in the cytosol. 3-hydroxyacyl-CoA dehydratase (3-hydroxytetradecanoyl-CoA) (EC 4.2.1.17), encoded by ECDEC8B_RS10610 or ECDEC8B_RS00085. MetaNetX MNXR1870.
- 3-oxopalmitoyl-CoA(4-) + H+ + NADH ⇌ (S)-3-Hydroxyhexadecanoyl-CoA + NAD+ in the cytosol. 3-hydroxyacyl-CoA dehydrogenase (3-oxohexadecanoyl-CoA) (EC 1.1.1.35), encoded by (unknown gene and (ECDEC8B_RS10610 or ECDEC8B_RS00085)) or (ECDEC8B_RS10610 or ECDEC8B_RS00085). MetaNetX MNXR2906.
- (S)-3-Hydroxyhexadecanoyl-CoA ⇌ H2O + trans-Hexadec-2-enoyl-CoA in the cytosol. 3-hydroxyacyl-CoA dehydratase (3-hydroxyhexadecanoyl-CoA) (EC 4.2.1.17), encoded by ECDEC8B_RS10610 or ECDEC8B_RS00085. MetaNetX MNXR1871.
- (3S)-3-Hydroxyadipyl-CoA + NAD+ → H+ + NADH + 3-Oxoadipyl-CoA in the cytosol. 3-hydroxyadipyl-CoA dehydrogenase (NADH) (EC 1.1.1.35), encoded by ((ECDEC8B_RS00085 or ECDEC8B_RS10610) and unknown gene) or (ECDEC8B_RS00085 or ECDEC8B_RS10610). MetaNetX MNXR60328.
- docosanoylcoa + H2O ⇌ CoA + Behenic acid + H+ in the cytosol. Palmitoyl Coenzyme A Hydrolase, encoded by ECDEC8B_RS11975 or ECDEC8B_RS23075. MetaNetX MNXR103463.
- H2O + tetracosanoyl-CoA (n-C24:0CoA) ⇌ CoA + H+ + lignocerate in the cytosol. Palmitoyl Coenzyme A Hydrolase (EC 3.1.2.2), encoded by ECDEC8B_RS11975 or ECDEC8B_RS23075.
- H2O + nervonyl coenzyme A ⇌ CoA + H+ + nervonate in the cytosol. RE3237, encoded by ECDEC8B_RS11975 or ECDEC8B_RS23075. MetaNetX MNXR103843.
- 11-cis-eicosenoyl-CoA + H2O ⇌ Eicosenoic acid + CoA + H+ in the cytosol. RE3238, encoded by ECDEC8B_RS23075 or ECDEC8B_RS11975. MetaNetX MNXR103844.
- cis-13-docosenoyl-CoA + H2O ⇌ CoA + docosenoic acid (C22:1) + H+ in the cytosol. RE3239, encoded by ECDEC8B_RS11975 or ECDEC8B_RS23075. MetaNetX MNXR103845.